One subsystem of AGORA2 Enterococcus faecalis ATCC 19433, a genome-scale metabolic model of Enterococcus faecalis ATCC 19433, version 2.01: 7 reactions and 7 genes.

1. UDP-apiose:apigenin 7-O-beta-D-glucoside 2-O-beta-D-apiofuranosyltransferase
   Apigenin 7-O-beta-D-glucoside + UDP-apiose ⇌ Apigenin 7-O-[beta-D-apiosyl-(1->2)-beta-D-glucoside] + H+ + UDP  (cytosol)
   Genes: WMC_RS07240

2. ATP:L-arabinose 1-phosphotransferase
   L-arabinose + ATP ⇌ ADP + beta-L-Arabinose 1-phosphate  (cytosol)
   Genes: WP_002363001.1 or WMC_RS05325

3. Digalacturonate hydrolase
   Digalacturonate + H2O ⇌ 2 D-Galacturonate  (cytosol)
   Genes: WP_002389254.1 or WMC_RS09600

4. Beta-2-1 fructan degradation, extracellular, EC 3.2.1.65
   2 H2O + Kestose (2 fru, 1 glc inulin-type fructo-oligosaccharide) → 2 D-Fructose + D-glucose  (extracellular space)

5. Beta-2-1 fructan degradation, extracellular, EC 3.2.1.65
   4 H2O + Kestopentaose (4 fru, 1 glc inulin-type fructo-oligosaccharide) → 4 D-Fructose + D-glucose  (extracellular space)

6. Beta-2-1 fructan degradation, extracellular, EC 3.2.1.65
   3 H2O + Kestotetraose (3 fru, 1 glc inulin-type fructo-oligosaccharide) → 3 D-Fructose + D-glucose  (extracellular space)

7. sucrose hydrolyzing enzyme, EC 3.2.1.26
   H2O + Sucrose → D-Fructose + D-glucose  (cytosol)
   Genes: WP_002389169.1 or WP_002384461.1

Subsystem: Plant polysaccharide degradation